Path2Models BMID000000141328: Biosynthesis of ansamycins
Organism: Bifidobacterium animalis subsp. lactis (strain Bl-04 / DGCC2908 / RB 4825 / SD5219)
1 reaction and 1 gene.
The model assigns no subsystems; reactions are grouped by the KEGG pathway of their KEGG reaction, so a group may be only a fragment of its pathway. Arrows are two-way because the pipeline did not curate directions.

1. sedoheptulose-7-phosphate:D-glyceraldehyde-3-phosphate glycolaldehydetransferase (MNXR60191_i), EC 2.2.1.-, 2.2.1.1
   sedoheptulose 7-phosphate(2-) + 1-deoxy-1-imino-D-erythrose 4-phosphate <=> 3-amino-3-deoxy-D-fructose 6-phosphate + D-ribose 5-phosphate  (intracellular)
   Genes: Balac_0842